Terpenoid backbone biosynthesis in Capnocytophaga gingivalis
Subsystem of 1017.4 (emmamglass/Bacterial_Pathogens_GENRE_Database), a genome-scale metabolic model of Capnocytophaga gingivalis. It holds 11 reactions and 8 genes.
The model file names no subsystems; reactions are grouped by the subsystem or pathway that their identifiers have in BiGG, VMH, KEGG or MetaCyc, so a group may be only a fragment of its pathway.
Identifiers like cgh:CGC50_05820 are KEGG genes, often of other species, which seem to stand in for this genome's matching genes.

reaction | equation | compartment | EC | gene rule | PMID
rxn00829_c: Atp:(R)-5-Diphosphomevalonate Carboxy-Lyase (Adding Atp; Isopentenyl-Diphosphate-Forming) | 5-diphosphomevalonate + ATP → Isopentenyldiphosphate + ADP + Phosphate + CO2 | cytosol | 4.1.1.33 | cgh:CGC50_05820 | -
rxn32376_c: Di-Trans,Poly-Cis-Decaprenyl-Diphosphate:Isopentenyl-Diphosphate | trans,trans,cis-Geranylgeranyl diphosphate + 7 Isopentenyldiphosphate → 7 PPi + 7 H+ + Bactoprenyl diphosphate | cytosol | 2.5.1.31 | cgh:CGC50_04895 | -
rxn19936_c: Isopentenylpyrophosphate Isomerase | Isopentenyldiphosphate ⇌ DMAPP | cytosol | 5.3.3.2 | cgh:CGC50_04345 | -
rxn38135_c: (2E,6E)-farnesyl diphosphate synthetase | Isopentenyldiphosphate + DMAPP → PPi + H+ + Geranyldiphosphate | cytosol | 2.5.1.1 | cgh:CGC50_03005 | -
rxn38104_c: (2E,6E)-farnesyl diphosphate synthase | Geranyldiphosphate + Isopentenyldiphosphate → PPi + H+ + Farnesyldiphosphate | cytosol | 2.5.1.10 | cgh:CGC50_03005 | -
rxn09037_c: (2E,6E)-Farnesyl-Diphosphate:Isopentenyl-Diphosphate Farnesyltranstransferase (Adding 5 Isopentenyl Units) | Farnesyldiphosphate + 5 Isopentenyldiphosphate → 5 PPi + 5 H+ + Farnesylfarnesylgeraniol | cytosol | 2.5.1.90 | cgh:CGC50_04585 | -
rxn38099_c: Trans,Trans-Farnesyl-Diphosphate:Isopentenyl-Diphosphate Farnesyltranstransferase | Isopentenyldiphosphate + Farnesyldiphosphate → PPi + H+ + Geranylgeranyl diphosphate | cytosol | 2.5.1.29 | cgh:CGC50_03005 | -
rxn37685_c: Hydroxymethylglutaryl-Coa Reductase | 2 NAD + CoA + Mevalonic acid ⇌ 2 NADH + 2 H+ + HMG-CoA | cytosol | 1.1.1.88 | cgh:CGC50_01345 | -
rxn16686_c: CAAX protease | S-Farnesyl protein + H2O ⇌ Protein C-terminal S-farnesyl-L-cysteine + Peptide | cytosol | 3.4.22.-, 3.4.24.84 | pab:PAB0555 | -
rxn26481_c: (E)-4-hydroxy-3-methylbut-2-en-1-yl diphosphate reductase | 1-Hydroxy-2-methyl-2-butenyl 4-diphosphate + NADH + H+ → H2O + NAD + DMAPP | cytosol | 1.17.1.2 | piv:NCTC13079_00754 | -
rxn19956_c: (E)-4-hydroxy-3-methylbut-2-en-1-yl diphosphate reductase | NADPH + H+ + 1-Hydroxy-2-methyl-2-butenyl 4-diphosphate → H2O + NADP + Isopentenyldiphosphate | cytosol | 1.17.1.2 | piv:NCTC13079_00754 | -